Cardiolipin Biosynthesis CL(i-12:0/i-19:0/a-13:0/i-13:0) (SMP0053349, PW054257)

Organism: Homo sapiens
Category: Disease

Description:
Cardiolipin (CL) is an important component of the inner mitochondrial membrane where it constitutes about 20% of the total lipid composition. It is essential for the optimal function of numerous enzymes that are involved in mitochondrial energy metabolism. (Wikipedia) Cardiolipin biosynthesis occurs mainly in the mitochondria, but there also exists an alternative synthesis route for CDP-diacylglycerol that takes place in the endoplasmic reticulum. This second route may supplement this pathway. All membrane-localized enzymes are coloured dark green in the image. First, dihydroxyacetone phosphate (or glycerone phosphate) from glycolysis is used by the cytosolic enzyme glycerol-3-phosphate dehydrogenase [NAD(+)] to synthesize sn-glycerol 3-phosphate. Second, the mitochondrial outer membrane enzyme glycerol-3-phosphate acyltransferase esterifies an acyl-group to the sn-1 position of sn-glycerol 3-phosphate to form 1-acyl-sn-glycerol 3-phosphate (lysophosphatidic acid or LPA). Third, the enzyme 1-acyl-sn-glycerol-3-phosphate acyltransferase converts LPA into phosphatidic acid (PA or 1,2-diacyl-sn-glycerol 3-phosphate) by esterifying an acyl-group to the sn-2 position of the glycerol backbone. PA is then transferred to the inner mitochondrial membrane to continue cardiolipin synthesis. Fourth, magnesium-dependent phosphatidate cytidylyltransferase catalyzes the conversion of PA into CDP-diacylglycerol. Fifth, CDP-diacylglycerol--glycerol-3-phosphate 3-phosphatidyltransferase synthesizes phosphatidylglycerophosphate (PGP). Sixth, phosphatidylglycerophosphatase and protein-tyrosine phosphatase dephosphorylates PGP to form phosphatidylglycerol (PG). Last, cardiolipin synthase catalyzes the synthesis of cardiolipin by transferring a phosphatidyl group from a second CDP-diacylglycerol to PG. It requires a divalent metal cation cofactor. Newly synthesized cardiolipins undergo remodeling, a process carried out by the enzyme tafazzin. A mutated tafazzin gene disrupts this post-synthetic remodeling and causes Barth syndrome (BTHS), an X-linked human disease (PMID: 16973164). BTHS patients seem to lack acyl specificity and consequently, many potential cardiolipin species can exist (PMID: 16226238).

Steps:
1. NADH + Dihydroxyacetone phosphate + Hydrogen Ion => NAD + Glycerol 3-phosphate; catalysed by Glycerol-3-phosphate dehydrogenase [NAD(+)], cytoplasmic (GPD1)
2. Isododecanoyl-CoA + Glycerol 3-phosphate => Coenzyme A + LPA(i-12:0/0:0); catalysed by Glycerol-3-phosphate acyltransferase 1, mitochondrial (GPAM)
3. LPA(i-12:0/0:0) + Isononadecanoyl-CoA => Coenzyme A + PA(i-12:0/i-19:0); catalysed by 1-acyl-sn-glycerol-3-phosphate acyltransferase epsilon (AGPAT5)
4. Cytidine triphosphate + PA(i-12:0/i-19:0) => CDP-DG(i-12:0/i-19:0) + Pyrophosphate; catalysed by Phosphatidate cytidylyltransferase 2 (CDS2); EC 2.7.7.41
5. CDP-DG(i-12:0/i-19:0) + Glycerol 3-phosphate => Cytidine monophosphate + PGP(i-12:0/i-19:0); catalysed by CDP-diacylglycerol--glycerol-3-phosphate 3-phosphatidyltransferase, mitochondrial (PGS1); EC 2.7.8.5
6. Water + PGP(i-12:0/i-19:0) => PG(i-12:0/i-19:0) + Phosphate; catalysed by Phosphatidylglycerophosphatase and protein-tyrosine phosphatase 1 (PTPMT1)
7. CDP-DG(a-13:0/i-13:0) + PG(i-12:0/i-19:0) => Cytidine monophosphate + CL(i-12:0/i-19:0/a-13:0/i-13:0); catalysed by Cardiolipin synthase (CRLS1)

Linked pathways:
Glycolysis via Dihydroxyacetone phosphate

Proteins:
Phosphatidate cytidylyltransferase 2 (CDS2, O95674); Cardiolipin synthase (CRLS1, Q9UJA2); CDP-diacylglycerol--glycerol-3-phosphate 3-phosphatidyltransferase, mitochondrial (PGS1, Q32NB8); Glycerol-3-phosphate acyltransferase 1, mitochondrial (GPAM, Q9HCL2); Glycerol-3-phosphate dehydrogenase [NAD(+)], cytoplasmic (GPD1, P21695); Phosphatidylglycerophosphatase and protein-tyrosine phosphatase 1 (PTPMT1, Q8WUK0); 1-acyl-sn-glycerol-3-phosphate acyltransferase epsilon (AGPAT5, Q9NUQ2)

Metabolites:
CDP-DG(a-13:0/i-13:0); CDP-DG(i-12:0/i-19:0); CL(i-12:0/i-19:0/a-13:0/i-13:0); Coenzyme A; Cytidine monophosphate; Cytidine triphosphate; Dihydroxyacetone phosphate; Glycerol 3-phosphate; Hydrogen Ion; Isododecanoyl-CoA; Isononadecanoyl-CoA; LPA(i-12:0/0:0); NAD; NADH; PA(i-12:0/i-19:0); PG(i-12:0/i-19:0); PGP(i-12:0/i-19:0); Phosphate; Pyrophosphate; Water

References:
PMID 16678169, PMID 21173190, PMID 22409430, PMID 18238778, PMID 16460752, PMID 24549054, PMID 7772607, PMID 14702039, PMID 17974005